Cardiolipin Biosynthesis CL(18:4(6Z,9Z,12Z,15Z)/14:0/22:5(7Z,10Z,13Z,16Z,19Z)/18:4(6Z,9Z,12Z,15Z)) (SMP0659558)

Organism: Rattus norvegicus
Category: Metabolite Pathway / Metabolic

Description:
Cardiolipin (CL) is an important component of the inner mitochondrial membrane where it constitutes about 20% of the total lipid composition. It is essential for the optimal function of numerous enzymes that are involved in mitochondrial energy metabolism (Wikipedia). Cardiolipin biosynthesis occurs mainly in the mitochondria, but there also exists an alternative synthesis route for CDP-diacylglycerol that takes place in the endoplasmic reticulum. This second route may supplement this pathway. All membrane-localized enzymes are coloured dark green in the image. First, dihydroxyacetone phosphate (or glycerone phosphate) from glycolysis is used by the cytosolic enzyme glycerol-3-phosphate dehydrogenase [NAD(+)] to synthesize sn-glycerol 3-phosphate. Second, the mitochondrial outer membrane enzyme glycerol-3-phosphate acyltransferase esterifies an acyl-group to the sn-1 position of sn-glycerol 3-phosphate to form 1-acyl-sn-glycerol 3-phosphate (lysophosphatidic acid or LPA). Third, the enzyme 1-acyl-sn-glycerol-3-phosphate acyltransferase converts LPA into phosphatidic acid (PA or 1,2-diacyl-sn-glycerol 3-phosphate) by esterifying an acyl-group to the sn-2 position of the glycerol backbone. PA is then transferred to the inner mitochondrial membrane to continue cardiolipin synthesis. Fourth, magnesium-dependent phosphatidate cytidylyltransferase catalyzes the conversion of PA into CDP-diacylglycerol. Fifth, CDP-diacylglycerol--glycerol-3-phosphate 3-phosphatidyltransferase synthesizes phosphatidylglycerophosphate (PGP). Sixth, phosphatidylglycerophosphatase and protein-tyrosine phosphatase dephosphorylates PGP to form phosphatidylglycerol (PG). Last, cardiolipin synthase catalyzes the synthesis of cardiolipin by transferring a phosphatidyl group from a second CDP-diacylglycerol to PG. It requires a divalent metal cation cofactor.

References:
PMID 15057822, PMID 22673903, PMID 15489334, PMID 15632090